SRR9205822.asm1 (Gibbons-Lab/2021_microbiome_course_data): Transport of unknown mechanism
Organism: an organism or community that the file does not name
3 reactions.
The model file names no subsystems; reactions are grouped by the subsystem or pathway that their identifiers have in BiGG, VMH, KEGG or MetaCyc, so a group may be only a fragment of its pathway.

- Biotin [cytosol] ⇌ Biotin [extracellular space]. Release of biotin across the basolatral membrane, no gene assigned. Rhea 28458, 28459; MetaNetX MNXR96333.
- Hydroxylamine [extracellular space] → Hydroxylamine [cytosol]. HAMt, no gene assigned.
- Isobutanol [cytosol] → Isobutanol [extracellular space]. IBTOLt, no gene assigned.